One subsystem of blankName (saracardoso/Metabolic_Models), a genome-scale metabolic model of Homo sapiens: 4034 reactions and 586 genes (part 15 of 20).

reaction | equation | compartment | EC | gene rule | PMID
Transport of GluTrpAla, Extracellular | H+ [extracellular] + Glutamyl-Tryptophanyl-Alanine [extracellular] => H+ [cytosol] + Glutamyl-Tryptophanyl-Alanine [cytosol] | several | - | SLC15A1 or SLC15A2 | - Closed in the default model.
Transport of GlyHisAsn, Extracellular | H+ [extracellular] + Glycyl-Histidyl-Asparagine [extracellular] => H+ [cytosol] + Glycyl-Histidyl-Asparagine [cytosol] | several | - | SLC15A1 or SLC15A2 | - Closed in the default model.
Transport of GlyHisLys, Extracellular | H+ [extracellular] + Glycyl-Histidyl-Lysine [extracellular] => H+ [cytosol] + Glycyl-Histidyl-Lysine [cytosol] | several | - | SLC15A1 or SLC15A2 | - Closed in the default model.
Transport of GlyLysCys, Extracellular | H+ [extracellular] + Glycyl-Lysyl-Cysteine [extracellular] => H+ [cytosol] + Glycyl-Lysyl-Cysteine [cytosol] | several | - | SLC15A1 or SLC15A2 | - Closed in the default model.
Transport of GlyLysPhe, Extracellular | H+ [extracellular] + Glycyl-Lysyl-Phenylalanine [extracellular] => H+ [cytosol] + Glycyl-Lysyl-Phenylalanine [cytosol] | several | - | SLC15A1 or SLC15A2 | - Closed in the default model.
Transport of GlytyrLys, Extracellular | H+ [extracellular] + Glycyl-Tyrosyl-Lysine [extracellular] => H+ [cytosol] + Glycyl-Tyrosyl-Lysine [cytosol] | several | - | SLC15A1 or SLC15A2 | - Closed in the default model.
Transport of GlyValHis, Extracellular | H+ [extracellular] + Glycyl-Valyl-Histidine [extracellular] => H+ [cytosol] + Glycyl-Valyl-Histidine [cytosol] | several | - | SLC15A1 or SLC15A2 | - Closed in the default model.
Transport of HisArgCys, Extracellular | H+ [extracellular] + Histidyl-Arginyl-Cysteine [extracellular] => H+ [cytosol] + Histidyl-Arginyl-Cysteine [cytosol] | several | - | SLC15A1 or SLC15A2 | - Closed in the default model.
Transport of HisArgSer, Extracellular | H+ [extracellular] + Histidyl-Arginyl-Serine [extracellular] => H+ [cytosol] + Histidyl-Arginyl-Serine [cytosol] | several | - | SLC15A1 or SLC15A2 | - Closed in the default model.
Transport of HisAsp, Extracellular | H+ [extracellular] + Histidyl-Aspartate [extracellular] => H+ [cytosol] + Histidyl-Aspartate [cytosol] | several | - | SLC15A1 or SLC15A2 | - Closed in the default model.
Transport of HisCysCys, Extracellular | H+ [extracellular] + Histidyl-Cystyl-Cysteine [extracellular] => H+ [cytosol] + Histidyl-Cystyl-Cysteine [cytosol] | several | - | SLC15A1 or SLC15A2 | - Closed in the default model.
Transport of HisGlnAla, Extracellular | H+ [extracellular] + Histidyl-Glutaminyl-Alanine [extracellular] => H+ [cytosol] + Histidyl-Glutaminyl-Alanine [cytosol] | several | - | SLC15A1 or SLC15A2 | - Closed in the default model.
Transport of HisGlu, Extracellular | H+ [extracellular] + Histidyl-Glutamate [extracellular] => H+ [cytosol] + Histidyl-Glutamate [cytosol] | several | - | SLC15A1 or SLC15A2 | - Closed in the default model.
Transport of HisGluGln, Extracellular | H+ [extracellular] + Histidyl-Glutamyl-Glutamine [extracellular] => H+ [cytosol] + Histidyl-Glutamyl-Glutamine [cytosol] | several | - | SLC15A1 or SLC15A2 | - Closed in the default model.
Transport of HisGlyLys, Extracellular | H+ [extracellular] + Histidyl-Lysyl-Lysine [extracellular] => H+ [cytosol] + Histidyl-Lysyl-Lysine [cytosol] | several | - | SLC15A1 or SLC15A2 | - Closed in the default model.
Transport of HisHisLys, Extracellular | H+ [extracellular] + Histidyl-Histidyl-Lysine [extracellular] => H+ [cytosol] + Histidyl-Histidyl-Lysine [cytosol] | several | - | SLC15A1 or SLC15A2 | - Closed in the default model.
Transport of HisLysAla, Extracellular | H+ [extracellular] + Histidyl-Lysyl-Alanine [extracellular] => H+ [cytosol] + Histidyl-Lysyl-Alanine [cytosol] | several | - | SLC15A1 or SLC15A2 | - Closed in the default model.
Transport of HisLysGlu, Extracellular | H+ [extracellular] + Histidyl-Lysyl-Glutamate [extracellular] => H+ [cytosol] + Histidyl-Lysyl-Glutamate [cytosol] | several | - | SLC15A1 or SLC15A2 | - Closed in the default model.
Transport of HisLysIle, Extracellular | H+ [extracellular] + Histidyl-Lysyl-Isoleucine [extracellular] => H+ [cytosol] + Histidyl-Lysyl-Isoleucine [cytosol] | several | - | SLC15A1 or SLC15A2 | - Closed in the default model.
Transport of HisLysThr, Extracellular | H+ [extracellular] + Histidyl-Lysyl-Threonine [extracellular] => H+ [cytosol] + Histidyl-Lysyl-Threonine [cytosol] | several | - | SLC15A1 or SLC15A2 | - Closed in the default model.
Transport of HisLysVal, Extracellular | H+ [extracellular] + Histidyl-Lysyl-Valine [extracellular] => H+ [cytosol] + Histidyl-Lysyl-Valine [cytosol] | several | - | SLC15A1 or SLC15A2 | - Closed in the default model.
Transport of HisMet, Extracellular | H+ [extracellular] + Histidyl-Methionine [extracellular] => H+ [cytosol] + Histidyl-Methionine [cytosol] | several | - | SLC15A1 or SLC15A2 | - Closed in the default model.
Transport of HisMetGln, Extracellular | H+ [extracellular] + Histidyl-Methionyl-Glutamine [extracellular] => H+ [cytosol] + Histidyl-Methionyl-Glutamine [cytosol] | several | - | SLC15A1 or SLC15A2 | - Closed in the default model.
Transport of HisPheArg, Extracellular | H+ [extracellular] + Histidyl-Phenylalanyl-Arginine [extracellular] => H+ [cytosol] + Histidyl-Phenylalanyl-Arginine [cytosol] | several | - | SLC15A1 or SLC15A2 | - Closed in the default model.
Transport of HisProLys, Extracellular | H+ [extracellular] + Histidyl-Prolyl-Lysine [extracellular] => H+ [cytosol] + Histidyl-Prolyl-Lysine [cytosol] | several | - | SLC15A1 or SLC15A2 | - Closed in the default model.
Transport of HisTrpHis, Extracellular | H+ [extracellular] + Histidyl-Tryptophanyl-Histidine [extracellular] => H+ [cytosol] + Histidyl-Tryptophanyl-Histidine [cytosol] | several | - | SLC15A1 or SLC15A2 | - Closed in the default model.
Transport of IleArgIle, Extracellular | H+ [extracellular] + Isoleucyl-Arginyl-Isoleucine [extracellular] => H+ [cytosol] + Isoleucyl-Arginyl-Isoleucine [cytosol] | several | - | SLC15A1 or SLC15A2 | - Closed in the default model.
Transport of IleAsnHis, Extracellular | H+ [extracellular] + Isoleucyl-Asparaginyl-Histidine [extracellular] => H+ [cytosol] + Isoleucyl-Asparaginyl-Histidine [cytosol] | several | - | SLC15A1 or SLC15A2 | - Closed in the default model.
Transport of IleAsp, Extracellular | H+ [extracellular] + Isolecyl-Aspartate [extracellular] => H+ [cytosol] + Isolecyl-Aspartate [cytosol] | several | - | SLC15A1 or SLC15A2 | - Closed in the default model.
Transport of IleGlnGlu, Extracellular | H+ [extracellular] + Isolecyl-Glutaminyl-Glutamate [extracellular] => H+ [cytosol] + Isolecyl-Glutaminyl-Glutamate [cytosol] | several | - | SLC15A1 or SLC15A2 | - Closed in the default model.
Transport of IleGlyArg, Extracellular | H+ [extracellular] + Isolecyl-Glycyl-Arginine [extracellular] => H+ [cytosol] + Isolecyl-Glycyl-Arginine [cytosol] | several | - | SLC15A1 or SLC15A2 | - Closed in the default model.
Transport of IleProLys, Extracellular | H+ [extracellular] + Isolecyl-Prolyl-Lysine [extracellular] => H+ [cytosol] + Isolecyl-Prolyl-Lysine [cytosol] | several | - | SLC15A1 or SLC15A2 | - Closed in the default model.
Transport of IleSerArg, Extracellular | H+ [extracellular] + Isolecyl-Seryl-Arginine [extracellular] => H+ [cytosol] + Isolecyl-Seryl-Arginine [cytosol] | several | - | SLC15A1 or SLC15A2 | - Closed in the default model.
Transport of IleTrptyr, Extracellular | H+ [extracellular] + Isolecyl-Tryptophanyl-Tyrosine [extracellular] => H+ [cytosol] + Isolecyl-Tryptophanyl-Tyrosine [cytosol] | several | - | SLC15A1 or SLC15A2 | - Closed in the default model.
Transport of LeuAlaArg, Extracellular | H+ [extracellular] + Leucyl-Alanyl-Arginine [extracellular] => H+ [cytosol] + Leucyl-Alanyl-Arginine [cytosol] | several | - | SLC15A1 or SLC15A2 | - Closed in the default model.
Transport of LeuAsnAsp, Extracellular | H+ [extracellular] + Leucyl-Asparaginyl-Aspartate [extracellular] => H+ [cytosol] + Leucyl-Asparaginyl-Aspartate [cytosol] | several | - | SLC15A1 or SLC15A2 | - Closed in the default model.
Transport of LeuAspLys, Extracellular | H+ [extracellular] + Leucyl-Aspartyl-Lysine [extracellular] => H+ [cytosol] + Leucyl-Aspartyl-Lysine [cytosol] | several | - | SLC15A1 or SLC15A2 | - Closed in the default model.
Transport of LeuLeuTrp, Extracellular | H+ [extracellular] + Leucyl-Leucyl-Tryptophan [extracellular] => H+ [cytosol] + Leucyl-Leucyl-Tryptophan [cytosol] | several | - | SLC15A1 or SLC15A2 | - Closed in the default model.
Transport of LeuPro, Extracellular | H+ [extracellular] + Leucyl-Proline [extracellular] => H+ [cytosol] + Leucyl-Proline [cytosol] | several | - | SLC15A1 or SLC15A2 | - Closed in the default model.
Transport of LeuProArg, Extracellular | H+ [extracellular] + Leucyl-Prolyl-Arginine [extracellular] => H+ [cytosol] + Leucyl-Prolyl-Arginine [cytosol] | several | - | SLC15A1 or SLC15A2 | - Closed in the default model.
Transport of LeuSerTrp, Extracellular | H+ [extracellular] + Leucyl-Seryl-Tryptophan [extracellular] => H+ [cytosol] + Leucyl-Seryl-Tryptophan [cytosol] | several | - | SLC15A1 or SLC15A2 | - Closed in the default model.
Transport of LeuTrp, Extracellular | H+ [extracellular] + Leucyl-Tryptophan [extracellular] => H+ [cytosol] + Leucyl-Tryptophan [cytosol] | several | - | SLC15A1 or SLC15A2 | - Closed in the default model.
Transport of LeuTrpArg, Extracellular | H+ [extracellular] + Leucyl-Tryptophanyl-Arginine [extracellular] => H+ [cytosol] + Leucyl-Tryptophanyl-Arginine [cytosol] | several | - | SLC15A1 or SLC15A2 | - Closed in the default model.
Transport of Leutyrtyr, Extracellular | H+ [extracellular] + Leucyl-Tyrosyl-Tyrosine [extracellular] => H+ [cytosol] + Leucyl-Tyrosyl-Tyrosine [cytosol] | several | - | SLC15A1 or SLC15A2 | - Closed in the default model.
Transport of LeuVal, Extracellular | H+ [extracellular] + Leucyl-Valine [extracellular] => H+ [cytosol] + Leucyl-Valine [cytosol] | several | - | SLC15A1 or SLC15A2 | - Closed in the default model.
Transport of LysArgLeu, Extracellular | H+ [extracellular] + Lysyl-Arginyl-Leucine [extracellular] => H+ [cytosol] + Lysyl-Arginyl-Leucine [cytosol] | several | - | SLC15A1 or SLC15A2 | - Closed in the default model.
Transport of LysCysHis, Extracellular | H+ [extracellular] + Lysyl-Cysteinyl-Histidine [extracellular] => H+ [cytosol] + Lysyl-Cysteinyl-Histidine [cytosol] | several | - | SLC15A1 or SLC15A2 | - Closed in the default model.
Transport of LysGlnPhe, Extracellular | H+ [extracellular] + Lysyl-Glutaminyl-Phenylalanine [extracellular] => H+ [cytosol] + Lysyl-Glutaminyl-Phenylalanine [cytosol] | several | - | SLC15A1 or SLC15A2 | - Closed in the default model.
Transport of LysGluGlu, Extracellular | H+ [extracellular] + Lysyl-Glutamyl-Glutamate [extracellular] => H+ [cytosol] + Lysyl-Glutamyl-Glutamate [cytosol] | several | - | SLC15A1 or SLC15A2 | - Closed in the default model.
Transport of LysLysLys, Extracellular | H+ [extracellular] + Lysyl-Lysyl-Lysine [extracellular] => H+ [cytosol] + Lysyl-Lysyl-Lysine [cytosol] | several | - | SLC15A1 or SLC15A2 | - Closed in the default model.
Transport of LysPheIle, Extracellular | H+ [extracellular] + Lysyl-Phenylalanyl-Isoleucine [extracellular] => H+ [cytosol] + Lysyl-Phenylalanyl-Isoleucine [cytosol] | several | - | SLC15A1 or SLC15A2 | - Closed in the default model.
Transport of LysTrpArg, Extracellular | H+ [extracellular] + Lysyl-Tryptophanyl-Arginine [extracellular] => H+ [cytosol] + Lysyl-Tryptophanyl-Arginine [cytosol] | several | - | SLC15A1 or SLC15A2 | - Closed in the default model.
Transport of LystyrIle, Extracellular | H+ [extracellular] + Lysyl-Tyrosyl-Isoleucine [extracellular] => H+ [cytosol] + Lysyl-Tyrosyl-Isoleucine [cytosol] | several | - | SLC15A1 or SLC15A2 | - Closed in the default model.
Transport of LysValPhe, Extracellular | H+ [extracellular] + Lysyl-Valyl-Phenylalanine [extracellular] => H+ [cytosol] + Lysyl-Valyl-Phenylalanine [cytosol] | several | - | SLC15A1 or SLC15A2 | - Closed in the default model.
Transport of LysValTrp, Extracellular | H+ [extracellular] + Lysyl-Valyl-Tryptophan [extracellular] => H+ [cytosol] + Lysyl-Valyl-Tryptophan [cytosol] | several | - | SLC15A1 or SLC15A2 | - Closed in the default model.
Transport of MetArgLeu, Extracellular | H+ [extracellular] + Methionyl-Arginyl-Leucine [extracellular] => H+ [cytosol] + Methionyl-Arginyl-Leucine [cytosol] | several | - | SLC15A1 or SLC15A2 | - Closed in the default model.
Transport of MetAsntyr, Extracellular | H+ [extracellular] + Methionyl-Asparaginyl-Tyrosine [extracellular] => H+ [cytosol] + Methionyl-Asparaginyl-Tyrosine [cytosol] | several | - | SLC15A1 or SLC15A2 | - Closed in the default model.
Transport of MetGlntyr, Extracellular | H+ [extracellular] + Methionyl-Glutaminyl-Tyrosine [extracellular] => H+ [cytosol] + Methionyl-Glutaminyl-Tyrosine [cytosol] | several | - | SLC15A1 or SLC15A2 | - Closed in the default model.
Transport of MetGlyArg, Extracellular | H+ [extracellular] + Methionyl-Glycyl-Arginine [extracellular] => H+ [cytosol] + Methionyl-Glycyl-Arginine [cytosol] | several | - | SLC15A1 or SLC15A2 | - Closed in the default model.
Transport of MetHisLys, Extracellular | H+ [extracellular] + Methionyl-Histidyl-Lysine [extracellular] => H+ [cytosol] + Methionyl-Histidyl-Lysine [cytosol] | several | - | SLC15A1 or SLC15A2 | - Closed in the default model.
Transport of MetMetIle, Extracellular | H+ [extracellular] + Methionyl-Methionyl-Isoleucine [extracellular] => H+ [cytosol] + Methionyl-Methionyl-Isoleucine [cytosol] | several | - | SLC15A1 or SLC15A2 | - Closed in the default model.
Transport of MetPheArg, Extracellular | H+ [extracellular] + Methionyl-Phenylalanyl-Arginine [extracellular] => H+ [cytosol] + Methionyl-Phenylalanyl-Arginine [cytosol] | several | - | SLC15A1 or SLC15A2 | - Closed in the default model.
Transport of MetTrpPhe, Extracellular | H+ [extracellular] + Methionyl-Tryptophanyl-Phenylalanine [extracellular] => H+ [cytosol] + Methionyl-Tryptophanyl-Phenylalanine [cytosol] | several | - | SLC15A1 or SLC15A2 | - Closed in the default model.
Transport of PheAsnMet, Extracellular | H+ [extracellular] + Phenylalanyl-Asparaginyl-Methionine [extracellular] => H+ [cytosol] + Phenylalanyl-Asparaginyl-Methionine [cytosol] | several | - | SLC15A1 or SLC15A2 | - Closed in the default model.
Transport of PheAsp, Extracellular | H+ [extracellular] + Phenylalanyl-Aspartate [extracellular] => H+ [cytosol] + Phenylalanyl-Aspartate [cytosol] | several | - | SLC15A1 or SLC15A2 | - Closed in the default model.
Transport of PheGlnPhe, Extracellular | H+ [extracellular] + Phenylalanyl-Glutaminyl-Phenylalanine [extracellular] => H+ [cytosol] + Phenylalanyl-Glutaminyl-Phenylalanine [cytosol] | several | - | SLC15A1 or SLC15A2 | - Closed in the default model.
Transport of PheLeu, Extracellular | H+ [extracellular] + Phenylalanyl-Leucine [extracellular] => H+ [cytosol] + Phenylalanyl-Leucine [cytosol] | several | - | SLC15A1 or SLC15A2 | - Closed in the default model.
Transport of PheLeuAsp, Extracellular | H+ [extracellular] + Phenylalanyl-Leucyl-Aspartate [extracellular] => H+ [cytosol] + Phenylalanyl-Leucyl-Aspartate [cytosol] | several | - | SLC15A1 or SLC15A2 | - Closed in the default model.
Transport of PheLeuHis, Extracellular | H+ [extracellular] + Phenylalanyl-Leucyl-Histidine [extracellular] => H+ [cytosol] + Phenylalanyl-Leucyl-Histidine [cytosol] | several | - | SLC15A1 or SLC15A2 | - Closed in the default model.
Transport of PheLysAla, Extracellular | H+ [extracellular] + Phenylalanyl-Lysyl-Alanine [extracellular] => H+ [cytosol] + Phenylalanyl-Lysyl-Alanine [cytosol] | several | - | SLC15A1 or SLC15A2 | - Closed in the default model.
Transport of PheLysPro, Extracellular | H+ [extracellular] + Phenylalanyl-Lysyl-Proline [extracellular] => H+ [cytosol] + Phenylalanyl-Lysyl-Proline [cytosol] | several | - | SLC15A1 or SLC15A2 | - Closed in the default model.
Transport of PhePhe, Extracellular | H+ [extracellular] + Phenylalanyl-Phenylalanine [extracellular] => H+ [cytosol] + Phenylalanyl-Phenylalanine [cytosol] | several | - | SLC15A1 or SLC15A2 | - Closed in the default model.
Transport of PhePheAsn, Extracellular | H+ [extracellular] + Phenylalanyl-Phenylalaninyl-Asparagine [extracellular] => H+ [cytosol] + Phenylalanyl-Phenylalaninyl-Asparagine [cytosol] | several | - | SLC15A1 or SLC15A2 | - Closed in the default model.
Transport of PhePheThr, Extracellular | H+ [extracellular] + Phenylalanyl-Phenylalaninyl-Threonine [extracellular] => H+ [cytosol] + Phenylalanyl-Phenylalaninyl-Threonine [cytosol] | several | - | SLC15A1 or SLC15A2 | - Closed in the default model.
Transport of PheProArg, Extracellular | H+ [extracellular] + Phenylalanyl-Prolyl-Arginine [extracellular] => H+ [cytosol] + Phenylalanyl-Prolyl-Arginine [cytosol] | several | - | SLC15A1 or SLC15A2 | - Closed in the default model.
Transport of PheSerTrp, Extracellular | H+ [extracellular] + Phenylalanyl-Seryl-Tryptophan [extracellular] => H+ [cytosol] + Phenylalanyl-Seryl-Tryptophan [cytosol] | several | - | SLC15A1 or SLC15A2 | - Closed in the default model.
Transport of PheThrLys, Extracellular | H+ [extracellular] + Phenylalanyl-Threonyl-Lysine [extracellular] => H+ [cytosol] + Phenylalanyl-Threonyl-Lysine [cytosol] | several | - | SLC15A1 or SLC15A2 | - Closed in the default model.
Transport of PheTrpLeu, Extracellular | H+ [extracellular] + Phenylalanyl-Tryptophanyl-Leucine [extracellular] => H+ [cytosol] + Phenylalanyl-Tryptophanyl-Leucine [cytosol] | several | - | SLC15A1 or SLC15A2 | - Closed in the default model.
Transport of Phetyr, Extracellular | H+ [extracellular] + Phenylalanyl-Tyrosine [extracellular] => H+ [cytosol] + Phenylalanyl-Tyrosine [cytosol] | several | - | SLC15A1 or SLC15A2 | - Closed in the default model.
Transport of PhetyrGln, Extracellular | H+ [extracellular] + Phenylalanyl-Tyrosinyl-Glutamine [extracellular] => H+ [cytosol] + Phenylalanyl-Tyrosinyl-Glutamine [cytosol] | several | - | SLC15A1 or SLC15A2 | - Closed in the default model.
Transport of PhetyrLys, Extracellular | H+ [extracellular] + Phenylalanyl-Tyrosinyl-Lysine [extracellular] => H+ [cytosol] + Phenylalanyl-Tyrosinyl-Lysine [cytosol] | several | - | SLC15A1 or SLC15A2 | - Closed in the default model.
Transport of ProArgAsp, Extracellular | H+ [extracellular] + Prolyl-Arginyl-Aspartate [extracellular] => H+ [cytosol] + Prolyl-Arginyl-Aspartate [cytosol] | several | - | SLC15A1 or SLC15A2 | - Closed in the default model.
Transport of ProArgCys, Extracellular | H+ [extracellular] + Prolyl-Arginyl-Cysteine [extracellular] => H+ [cytosol] + Prolyl-Arginyl-Cysteine [cytosol] | several | - | SLC15A1 or SLC15A2 | - Closed in the default model.
Transport of ProAsnCys, Extracellular | H+ [extracellular] + Prolyl-Asparaginyl-Cysteine [extracellular] => H+ [cytosol] + Prolyl-Asparaginyl-Cysteine [cytosol] | several | - | SLC15A1 or SLC15A2 | - Closed in the default model.
Transport of ProCys, Extracellular | H+ [extracellular] + Prolyl-Cysteine [extracellular] => H+ [cytosol] + Prolyl-Cysteine [cytosol] | several | - | SLC15A1 or SLC15A2 | - Closed in the default model.
Transport of ProGlnPro, Extracellular | H+ [extracellular] + Prolyl-Glutaminyl-Proline [extracellular] => H+ [cytosol] + Prolyl-Glutaminyl-Proline [cytosol] | several | - | SLC15A1 or SLC15A2 | - Closed in the default model.
Transport of ProGluLys, Extracellular | H+ [extracellular] + Prolyl-Glutamatsyl-Lysine [extracellular] => H+ [cytosol] + Prolyl-Glutamatsyl-Lysine [cytosol] | several | - | SLC15A1 or SLC15A2 | - Closed in the default model.
Transport of ProHis, Extracellular | H+ [extracellular] + Prolyl-Histidine [extracellular] => H+ [cytosol] + Prolyl-Histidine [cytosol] | several | - | SLC15A1 or SLC15A2 | - Closed in the default model.
Transport of ProHistyr, Extracellular | H+ [extracellular] + Prolyl-Histidyl-Tyrosine [extracellular] => H+ [cytosol] + Prolyl-Histidyl-Tyrosine [cytosol] | several | - | SLC15A1 or SLC15A2 | - Closed in the default model.
Transport of ProLeuArg, Extracellular | H+ [extracellular] + Prolyl-Leucyl-Arginine [extracellular] => H+ [cytosol] + Prolyl-Leucyl-Arginine [cytosol] | several | - | SLC15A1 or SLC15A2 | - Closed in the default model.
Transport of ProLysPro, Extracellular | H+ [extracellular] + Prolyl-Lysyl-Proline [extracellular] => H+ [cytosol] + Prolyl-Lysyl-Proline [cytosol] | several | - | SLC15A1 or SLC15A2 | - Closed in the default model.
Transport of ProPhe, Extracellular | H+ [extracellular] + Prolyl-Phenylalanine [extracellular] => H+ [cytosol] + Prolyl-Phenylalanine [cytosol] | several | - | SLC15A1 or SLC15A2 | - Closed in the default model.
Transport of ProProArg, Extracellular | H+ [extracellular] + Prolyl-Prolyl-Arginine [extracellular] => H+ [cytosol] + Prolyl-Prolyl-Arginine [cytosol] | several | - | SLC15A1 or SLC15A2 | - Closed in the default model.
Transport of ProProPro, Extracellular | H+ [extracellular] + Prolyl-Prolyl-Proline [extracellular] => H+ [cytosol] + Prolyl-Prolyl-Proline [cytosol] | several | - | SLC15A1 or SLC15A2 | - Closed in the default model.
Transport of ProTrpLys, Extracellular | H+ [extracellular] + Prolyl-Tryptophanyl-Lysine [extracellular] => H+ [cytosol] + Prolyl-Tryptophanyl-Lysine [cytosol] | several | - | SLC15A1 or SLC15A2 | - Closed in the default model.
Transport of ProTrpThr, Extracellular | H+ [extracellular] + Prolyl-Tryptophanyl-Threonine [extracellular] => H+ [cytosol] + Prolyl-Tryptophanyl-Threonine [cytosol] | several | - | SLC15A1 or SLC15A2 | - Closed in the default model.
Transport of ProValGln, Extracellular | H+ [extracellular] + Prolyl-Valyl-Glutamine [extracellular] => H+ [cytosol] + Prolyl-Valyl-Glutamine [cytosol] | several | - | SLC15A1 or SLC15A2 | - Closed in the default model.
Transport of SerArgAla, Extracellular | H+ [extracellular] + Seryl-Arginyl-Alanine [extracellular] => H+ [cytosol] + Seryl-Arginyl-Alanine [cytosol] | several | - | SLC15A1 or SLC15A2 | - Closed in the default model.
Transport of SerArgTrp, Extracellular | H+ [extracellular] + Seryl-Arginyl-Tryptophan [extracellular] => H+ [cytosol] + Seryl-Arginyl-Tryptophan [cytosol] | several | - | SLC15A1 or SLC15A2 | - Closed in the default model.
Transport of SerCysArg, Extracellular | H+ [extracellular] + Seryl-Cysteinyl-Arginine [extracellular] => H+ [cytosol] + Seryl-Cysteinyl-Arginine [cytosol] | several | - | SLC15A1 or SLC15A2 | - Closed in the default model.
Transport of SerGlyGlu, Extracellular | H+ [extracellular] + Seryl-Glycyl-Glutamate [extracellular] => H+ [cytosol] + Seryl-Glycyl-Glutamate [cytosol] | several | - | SLC15A1 or SLC15A2 | - Closed in the default model.
Transport of SerLysHis, Extracellular | H+ [extracellular] + Seryl-Lysyl-Histidine [extracellular] => H+ [cytosol] + Seryl-Lysyl-Histidine [cytosol] | several | - | SLC15A1 or SLC15A2 | - Closed in the default model.
Transport of SerPheLys, Extracellular | H+ [extracellular] + Seryl-Phenylalanyl-Lysine [extracellular] => H+ [cytosol] + Seryl-Phenylalanyl-Lysine [cytosol] | several | - | SLC15A1 or SLC15A2 | - Closed in the default model.
Transport of SerTrpHis, Extracellular | H+ [extracellular] + Seryl-Tryptophanyl-Histidine [extracellular] => H+ [cytosol] + Seryl-Tryptophanyl-Histidine [cytosol] | several | - | SLC15A1 or SLC15A2 | - Closed in the default model.
Transport of ThrArgtyr, Extracellular | H+ [extracellular] + Threonyl-Arginyl-Tyrosine [extracellular] => H+ [cytosol] + Threonyl-Arginyl-Tyrosine [cytosol] | several | - | SLC15A1 or SLC15A2 | - Closed in the default model.
Transport of ThrAsntyr, Extracellular | H+ [extracellular] + Threonyl-Asparaginyl-Tyrosine [extracellular] => H+ [cytosol] + Threonyl-Asparaginyl-Tyrosine [cytosol] | several | - | SLC15A1 or SLC15A2 | - Closed in the default model.
Transport of ThrGlnGlu, Extracellular | H+ [extracellular] + Threonyl-Glutaminyl-Glutamate [extracellular] => H+ [cytosol] + Threonyl-Glutaminyl-Glutamate [cytosol] | several | - | SLC15A1 or SLC15A2 | - Closed in the default model.
Transport of ThrGlntyr, Extracellular | H+ [extracellular] + Threonyl-Glutaminyl-Tyrosine [extracellular] => H+ [cytosol] + Threonyl-Glutaminyl-Tyrosine [cytosol] | several | - | SLC15A1 or SLC15A2 | - Closed in the default model.
Transport of ThrHisHis, Extracellular | H+ [extracellular] + Threonyl-Histidinyl-Histidine [extracellular] => H+ [cytosol] + Threonyl-Histidinyl-Histidine [cytosol] | several | - | SLC15A1 or SLC15A2 | - Closed in the default model.
Transport of ThrIleArg, Extracellular | H+ [extracellular] + Threonyl-Isoleucyl-Arginine [extracellular] => H+ [cytosol] + Threonyl-Isoleucyl-Arginine [cytosol] | several | - | SLC15A1 or SLC15A2 | - Closed in the default model.
Transport of ThrMetArg, Extracellular | H+ [extracellular] + Threonyl-Methionyl-Arginine [extracellular] => H+ [cytosol] + Threonyl-Methionyl-Arginine [cytosol] | several | - | SLC15A1 or SLC15A2 | - Closed in the default model.
Transport of ThrPheArg, Extracellular | H+ [extracellular] + Threonyl-Phenylalanyl-Arginine [extracellular] => H+ [cytosol] + Threonyl-Phenylalanyl-Arginine [cytosol] | several | - | SLC15A1 or SLC15A2 | - Closed in the default model.
Transport of ThrSerArg, Extracellular | H+ [extracellular] + Threonyl-Seryl-Arginine [extracellular] => H+ [cytosol] + Threonyl-Seryl-Arginine [cytosol] | several | - | SLC15A1 or SLC15A2 | - Closed in the default model.
Transport of ThrThrArg, Extracellular | H+ [extracellular] + Threonyl-Threonyl-Arginine [extracellular] => H+ [cytosol] + Threonyl-Threonyl-Arginine [cytosol] | several | - | SLC15A1 or SLC15A2 | - Closed in the default model.
Transport of ThrtyrMet, Extracellular | H+ [extracellular] + Threonyl-Tyrosyl-Methionine [extracellular] => H+ [cytosol] + Threonyl-Tyrosyl-Methionine [cytosol] | several | - | SLC15A1 or SLC15A2 | - Closed in the default model.
Transport of TrpAlaPro, Extracellular | H+ [extracellular] + Tryptophanyl-Alanyl-Proline [extracellular] => H+ [cytosol] + Tryptophanyl-Alanyl-Proline [cytosol] | several | - | SLC15A1 or SLC15A2 | - Closed in the default model.
Transport of TrpArgAla, Extracellular | H+ [extracellular] + Tryptophanyl-Arginyl-Alanine [extracellular] => H+ [cytosol] + Tryptophanyl-Arginyl-Alanine [cytosol] | several | - | SLC15A1 or SLC15A2 | - Closed in the default model.
Transport of TrpAspAsp, Extracellular | H+ [extracellular] + Tryptophanyl-Aspartyl-Aspartate [extracellular] => H+ [cytosol] + Tryptophanyl-Aspartyl-Aspartate [cytosol] | several | - | SLC15A1 or SLC15A2 | - Closed in the default model.
Transport of TrpGlnGln, Extracellular | H+ [extracellular] + Tryptophanyl-Glutaminyl-Glutamine [extracellular] => H+ [cytosol] + Tryptophanyl-Glutaminyl-Glutamine [cytosol] | several | - | SLC15A1 or SLC15A2 | - Closed in the default model.
Transport of TrpGluGly, Extracellular | H+ [extracellular] + Tryptophanyl-Glutamyl-Glycine [extracellular] => H+ [cytosol] + Tryptophanyl-Glutamyl-Glycine [cytosol] | several | - | SLC15A1 or SLC15A2 | - Closed in the default model.
Transport of TrpGluLeu, Extracellular | H+ [extracellular] + Tryptophanyl-Glutamyl-Leucine [extracellular] => H+ [cytosol] + Tryptophanyl-Glutamyl-Leucine [cytosol] | several | - | SLC15A1 or SLC15A2 | - Closed in the default model.
Transport of TrpGluPro, Extracellular | H+ [extracellular] + Tryptophanyl-Glutamyl-Proline [extracellular] => H+ [cytosol] + Tryptophanyl-Glutamyl-Proline [cytosol] | several | - | SLC15A1 or SLC15A2 | - Closed in the default model.
Transport of TrpGlutyr, Extracellular | H+ [extracellular] + Tryptophanyl-Glutamyl-Tyrosine [extracellular] => H+ [cytosol] + Tryptophanyl-Glutamyl-Tyrosine [cytosol] | several | - | SLC15A1 or SLC15A2 | - Closed in the default model.
Transport of TrpGlyLeu, Extracellular | H+ [extracellular] + Tryptophanyl-Glycyl-Leucine [extracellular] => H+ [cytosol] + Tryptophanyl-Glycyl-Leucine [cytosol] | several | - | SLC15A1 or SLC15A2 | - Closed in the default model.
Transport of TrpGlyPhe, Extracellular | H+ [extracellular] + Tryptophanyl-Glycyl-Phenylalanine [extracellular] => H+ [cytosol] + Tryptophanyl-Glycyl-Phenylalanine [cytosol] | several | - | SLC15A1 or SLC15A2 | - Closed in the default model.
Transport of TrpGlyVal, Extracellular | H+ [extracellular] + Tryptophanyl-Glycyl-Valine [extracellular] => H+ [cytosol] + Tryptophanyl-Glycyl-Valine [cytosol] | several | - | SLC15A1 or SLC15A2 | - Closed in the default model.
Transport of TrpHisMet, Extracellular | H+ [extracellular] + Tryptophanyl-Histidyl-Methionine [extracellular] => H+ [cytosol] + Tryptophanyl-Histidyl-Methionine [cytosol] | several | - | SLC15A1 or SLC15A2 | - Closed in the default model.
Transport of TrpIleLys, Extracellular | H+ [extracellular] + Tryptophanyl-Isoleucyl-Lysine [extracellular] => H+ [cytosol] + Tryptophanyl-Isoleucyl-Lysine [cytosol] | several | - | SLC15A1 or SLC15A2 | - Closed in the default model.
Transport of TrpIleTrp, Extracellular | H+ [extracellular] + Tryptophanyl-Isoleucyl-Tryptophan [extracellular] => H+ [cytosol] + Tryptophanyl-Isoleucyl-Tryptophan [cytosol] | several | - | SLC15A1 or SLC15A2 | - Closed in the default model.
Transport of TrpLeuVal, Extracellular | H+ [extracellular] + Tryptophanyl-Leucyl-Valine [extracellular] => H+ [cytosol] + Tryptophanyl-Leucyl-Valine [cytosol] | several | - | SLC15A1 or SLC15A2 | - Closed in the default model.
Transport of TrpLys, Extracellular | H+ [extracellular] + Tryptophanyl-Lysine [extracellular] => H+ [cytosol] + Tryptophanyl-Lysine [cytosol] | several | - | SLC15A1 or SLC15A2 | - Closed in the default model.
Transport of TrpMetArg, Extracellular | H+ [extracellular] + Tryptophanyl-Methionyl-Arginine [extracellular] => H+ [cytosol] + Tryptophanyl-Methionyl-Arginine [cytosol] | several | - | SLC15A1 or SLC15A2 | - Closed in the default model.
Transport of TrpMetVal, Extracellular | H+ [extracellular] + Tryptophanyl-Methionyl-Valine [extracellular] => H+ [cytosol] + Tryptophanyl-Methionyl-Valine [cytosol] | several | - | SLC15A1 or SLC15A2 | - Closed in the default model.
Transport of TrpPhe, Extracellular | H+ [extracellular] + Tryptophanyl-Phenylalanine [extracellular] => H+ [cytosol] + Tryptophanyl-Phenylalanine [cytosol] | several | - | SLC15A1 or SLC15A2 | - Closed in the default model.
Transport of TrpProGly, Extracellular | H+ [extracellular] + Tryptophanyl-Prolyl-Glycine [extracellular] => H+ [cytosol] + Tryptophanyl-Prolyl-Glycine [cytosol] | several | - | SLC15A1 or SLC15A2 | - Closed in the default model.
Transport of TrpProLeu, Extracellular | H+ [extracellular] + Tryptophanyl-Prolyl-Leucine [extracellular] => H+ [cytosol] + Tryptophanyl-Prolyl-Leucine [cytosol] | several | - | SLC15A1 or SLC15A2 | - Closed in the default model.
Transport of TrpProVal, Extracellular | H+ [extracellular] + Tryptophanyl-Prolyl-Valine [extracellular] => H+ [cytosol] + Tryptophanyl-Prolyl-Valine [cytosol] | several | - | SLC15A1 or SLC15A2 | - Closed in the default model.
Transport of TrpSertyr, Extracellular | H+ [extracellular] + Tryptophanyl-Seryl-Tyrosine [extracellular] => H+ [cytosol] + Tryptophanyl-Seryl-Tyrosine [cytosol] | several | - | SLC15A1 or SLC15A2 | - Closed in the default model.
Transport of TrpThrGlu, Extracellular | H+ [extracellular] + Tryptophanyl-Threonyl-Glutamate [extracellular] => H+ [cytosol] + Tryptophanyl-Threonyl-Glutamate [cytosol] | several | - | SLC15A1 or SLC15A2 | - Closed in the default model.
Transport of TrpThrIle, Extracellular | H+ [extracellular] + Tryptophanyl-Threonyl-Isoleucine [extracellular] => H+ [cytosol] + Tryptophanyl-Threonyl-Isoleucine [cytosol] | several | - | SLC15A1 or SLC15A2 | - Closed in the default model.
Transport of TrpThrtyr, Extracellular | H+ [extracellular] + Tryptophanyl-Threonyl-Tyrosine [extracellular] => H+ [cytosol] + Tryptophanyl-Threonyl-Tyrosine [cytosol] | several | - | SLC15A1 or SLC15A2 | - Closed in the default model.
Transport of TrptyrGln, Extracellular | H+ [extracellular] + Tryptophanyl-Tyrosyl-Glutamine [extracellular] => H+ [cytosol] + Tryptophanyl-Tyrosyl-Glutamine [cytosol] | several | - | SLC15A1 or SLC15A2 | - Closed in the default model.
Transport of Trptyrtyr, Extracellular | H+ [extracellular] + Tryptophanyl-Tyrosyl-Tyrosine [extracellular] => H+ [cytosol] + Tryptophanyl-Tyrosyl-Tyrosine [cytosol] | several | - | SLC15A1 or SLC15A2 | - Closed in the default model.
Transport of TrpValAsp, Extracellular | H+ [extracellular] + Tryptophanyl-Valyl-Aspartate [extracellular] => H+ [cytosol] + Tryptophanyl-Valyl-Aspartate [cytosol] | several | - | SLC15A1 or SLC15A2 | - Closed in the default model.
Transport of TyrAla, Extracellular | H+ [extracellular] + Tyrosyl-Alanine [extracellular] => H+ [cytosol] + Tyrosyl-Alanine [cytosol] | several | - | SLC15A1 or SLC15A2 | - Closed in the default model.
Transport of TyrAlaPhe, Extracellular | H+ [extracellular] + Tyrosyl-Alaninyl-Phenylalanine [extracellular] => H+ [cytosol] + Tyrosyl-Alaninyl-Phenylalanine [cytosol] | several | - | SLC15A1 or SLC15A2 | - Closed in the default model.
Transport of TyrArgGlu, Extracellular | H+ [extracellular] + Tyrosyl-Arginyl-Glutamate [extracellular] => H+ [cytosol] + Tyrosyl-Arginyl-Glutamate [cytosol] | several | - | SLC15A1 or SLC15A2 | - Closed in the default model.
Transport of TyrArgSer, Extracellular | H+ [extracellular] + Tyrosyl-Arginyl-Serine [extracellular] => H+ [cytosol] + Tyrosyl-Arginyl-Serine [cytosol] | several | - | SLC15A1 or SLC15A2 | - Closed in the default model.
Transport of TyrAspArg, Extracellular | H+ [extracellular] + Tyrosyl-Aspartyl-Arginine [extracellular] => H+ [cytosol] + Tyrosyl-Aspartyl-Arginine [cytosol] | several | - | SLC15A1 or SLC15A2 | - Closed in the default model.
Transport of TyrCysGly, Extracellular | H+ [extracellular] + Tyrosyl-Cysteinyl-Glycine [extracellular] => H+ [cytosol] + Tyrosyl-Cysteinyl-Glycine [cytosol] | several | - | SLC15A1 or SLC15A2 | - Closed in the default model.
Transport of TyrCysThr, Extracellular | H+ [extracellular] + Tyrosyl-Cysteinyl-Threonine [extracellular] => H+ [cytosol] + Tyrosyl-Cysteinyl-Threonine [cytosol] | several | - | SLC15A1 or SLC15A2 | - Closed in the default model.
Transport of TyrGlu, Extracellular | H+ [extracellular] + Tyrosyl-Glutamate [extracellular] => H+ [cytosol] + Tyrosyl-Glutamate [cytosol] | several | - | SLC15A1 or SLC15A2 | - Closed in the default model.
Transport of TyrLeuArg, Extracellular | H+ [extracellular] + Tyrosyl-Leucyl-Arginine [extracellular] => H+ [cytosol] + Tyrosyl-Leucyl-Arginine [cytosol] | several | - | SLC15A1 or SLC15A2 | - Closed in the default model.
Transport of TyrPhetyr, Extracellular | H+ [extracellular] + Tyrosyl-Phenylalanyl-Tyrosine [extracellular] => H+ [cytosol] + Tyrosyl-Phenylalanyl-Tyrosine [cytosol] | several | - | SLC15A1 or SLC15A2 | - Closed in the default model.
Transport of TyrThr, Extracellular | H+ [extracellular] + Tyrosyl-Threonine [extracellular] => H+ [cytosol] + Tyrosyl-Threonine [cytosol] | several | - | SLC15A1 or SLC15A2 | - Closed in the default model.
Transport of TyrTrpPhe, Extracellular | H+ [extracellular] + Tyrosyl-Tryptophanyl-Phenylalanine [extracellular] => H+ [cytosol] + Tyrosyl-Tryptophanyl-Phenylalanine [cytosol] | several | - | SLC15A1 or SLC15A2 | - Closed in the default model.
Transport of Tyrtyr, Extracellular | H+ [extracellular] + Tyrosyl-Tyrosine [extracellular] => H+ [cytosol] + Tyrosyl-Tyrosine [cytosol] | several | - | SLC15A1 or SLC15A2 | - Closed in the default model.
Transport of TyrValMet, Extracellular | H+ [extracellular] + Tyrosyl-Valyl-Methionine [extracellular] => H+ [cytosol] + Tyrosyl-Valyl-Methionine [cytosol] | several | - | SLC15A1 or SLC15A2 | - Closed in the default model.
Transport of ValArgGly, Extracellular | H+ [extracellular] + Valyl-Arginyl-Glycine [extracellular] => H+ [cytosol] + Valyl-Arginyl-Glycine [cytosol] | several | - | SLC15A1 or SLC15A2 | - Closed in the default model.
Transport of ValHisAsn, Extracellular | H+ [extracellular] + Valyl-Histidyl-Asparagine [extracellular] => H+ [cytosol] + Valyl-Histidyl-Asparagine [cytosol] | several | - | SLC15A1 or SLC15A2 | - Closed in the default model.
Transport of ValLeuPhe, Extracellular | H+ [extracellular] + Valyl-Leucyl-Phenylalanine [extracellular] => H+ [cytosol] + Valyl-Leucyl-Phenylalanine [cytosol] | several | - | SLC15A1 or SLC15A2 | - Closed in the default model.
Transport of ValLystyr, Extracellular | H+ [extracellular] + Valyl-Lysyl-Tyrosine [extracellular] => H+ [cytosol] + Valyl-Lysyl-Tyrosine [cytosol] | several | - | SLC15A1 or SLC15A2 | - Closed in the default model.
Transport of ValPheArg, Extracellular | H+ [extracellular] + Valyl-Phenylalanyl-Arginine [extracellular] => H+ [cytosol] + Valyl-Phenylalanyl-Arginine [cytosol] | several | - | SLC15A1 or SLC15A2 | - Closed in the default model.
Transport of ValProTrp, Extracellular | H+ [extracellular] + Valyl-Prolyl-Tryptophan [extracellular] => H+ [cytosol] + Valyl-Prolyl-Tryptophan [cytosol] | several | - | SLC15A1 or SLC15A2 | - Closed in the default model.
Transport of ValSerArg, Extracellular | H+ [extracellular] + Valyl-Seryl-Arginine [extracellular] => H+ [cytosol] + Valyl-Seryl-Arginine [cytosol] | several | - | SLC15A1 or SLC15A2 | - Closed in the default model.
Transport of ValTrpPhe, Extracellular | H+ [extracellular] + Valyl-Tryptophanyl-Phenylalanine [extracellular] => H+ [cytosol] + Valyl-Tryptophanyl-Phenylalanine [cytosol] | several | - | SLC15A1 or SLC15A2 | - Closed in the default model.
Transport of ValTrpVal, Extracellular | H+ [extracellular] + Valyl-Tryptophanyl-Valine [extracellular] => H+ [cytosol] + Valyl-Tryptophanyl-Valine [cytosol] | several | - | SLC15A1 or SLC15A2 | - Closed in the default model.

Subsystem: Transport reactions